Amino acid metabolism: Valine, Leucine and Isoleucine biosynthesis in an organism or community that the file does not name
Subsystem of 459_or_mb1_mdr_rdr_dp_mb2_lib_bz_fix (JorgeAEP/JorgeEspejel_MasterThesis), a genome-scale metabolic model of an organism or community that the file does not name. It holds 3 reactions and 3 genes.
The model file names no subsystems; reactions are grouped by the subsystem or pathway that their identifiers have in BiGG, VMH, KEGG or MetaCyc, so a group may be only a fragment of its pathway.

- 2-(alpha-Hydroxyethyl)thiamine diphosphate + Pyruvate -> (S)-2-Acetolactate + Thiamine diphosphate in the cytosol. Acetolactate synthase (step 2), encoded by FOINLA_05010 or FOINLA_07246.
- (S)-2-Aceto-2-hydroxybutanoate -> (R)-3-Hydroxy-3-methyl-2-oxopentanoate in the cytosol. Ketol-acid reductoisomerase, encoded by FOINLA_04942.
- (R)-3-Hydroxy-3-methyl-2-oxopentanoate + H+ + NADPH -> (R)-2,3-Dihydroxy-3-methylpentanoate + NADP+ in the cytosol. Ketol-acid reductoisomerase, (R)-2,3-Dihydroxy-3-methylpentanoate forming, encoded by FOINLA_04942.